Other in an organism or community that the file does not name
Subsystem of bit25955-sup-0003-suppdata-s3 (SifIngi/adipic_acid_cell_factory_design), a genome-scale metabolic model of an organism or community that the file does not name. It holds 7 reactions and 8 genes.

- H+ + H2O + 2',3'-Cyclic AMP → Adenosine 2'-phosphate in the cytoplasm. ADP-ribose 2,3-cyclic phosphodiesterase (EC 3.1.1.37), encoded by CTRG_00666.
- H2O + 2-Deoxy-D-glucose 6-phosphate → 2-Deoxy-D-glucose + Phosphate in the cytoplasm. 2-deoxyglucose-6-phosphatase (EC 3.1.3.68), encoded by CTRG_02887.
- H2O + CO2 ⇌ H+ + Bicarbonate in the cytoplasm. HCO3 equilibration reaction (EC 4.2.1.1), encoded by CTRG_02180.
- H2O + CO2 ⇌ H+ + Bicarbonate in the mitochondrion. HCO3 equilibration reaction (EC 4.2.1.1), encoded by CTRG_02180.
- Hydrogen peroxide + Reduced thioredoxin → 2 H2O + Oxidized thioredoxin in the cytoplasm. hydrogen peroxide reductase (thioredoxin), encoded by CTRG_05987 or CTRG_02226.
- Hydrogen peroxide + Reduced thioredoxin ⇌ 2 H2O + Oxidized thioredoxin in the mitochondrion. hydrogen peroxide reductase (thioredoxin), mitochondrial, encoded by CTRG_05111.
- Hydrogen peroxide + Reduced thioredoxin ⇌ 2 H2O + Oxidized thioredoxin in the peroxisome. hydrogen peroxide reductase (thioredoxin), peroxisomal, encoded by CTRG_04543 or CTRG_04531.

Genes: CTRG_00666, CTRG_02887, CTRG_02180, CTRG_05987, CTRG_02226, CTRG_05111, CTRG_04543, CTRG_04531